L-lysine biosynthesis III in an organism or community that the file does not name
Subsystem of MGYG000316747.gff (ParkinsonLab/ChickenGIT_modeling), a genome-scale metabolic model of an organism or community that the file does not name. It holds 6 reactions and 5 genes.

- H+ + meso-2,6-Diaminopimelate => CO2 + L-Lysine in the cytosol. meso-2,6-diaminoheptanedioate carboxy-lyase (L-lysine-forming) (EC 4.1.1.20), encoded by MGYG000316747_6_7975_6677. KEGG R00451; MetaNetX MNXR97141.
- ATP + L-Aspartate <=> ADP + 4-Phospho-L-aspartate in the cytosol. ATP:L-aspartate 4-phosphotransferase (EC 2.7.2.4), encoded by MGYG000316747_5_79519_80826. KEGG R00480; MetaNetX MNXR96085.
- Phosphate + NADP + L-Aspartate4-semialdehyde <=> H+ + NADPH + 4-Phospho-L-aspartate in the cytosol. L-Aspartate-4-semialdehyde:NADP+ oxidoreductase (phosphorylating) (EC 1.2.1.11), encoded by MGYG000316747_14_19976_20986. KEGG R02291; MetaNetX MNXR96039.
- Pyruvate + L-Aspartate4-semialdehyde => H+ + H2O + (2S,4S)-4-Hydroxy-2,3,4,5-tetrahydrodipicolinate in the cytosol. L-Aspartate-4-semialdehyde hydro-lyase (adding pyruvate and cyclizing) (EC 4.3.3.7, 4.2.1.52), encoded by MGYG000316747_14_21115_21978.
- H+ + NADH + (2S,4S)-4-Hydroxy-2,3,4,5-tetrahydrodipicolinate => H2O + NAD + tetrahydrodipicolinate in the cytosol. 2,3,4,5-Tetrahydrodipicolinate:NAD+ oxidoreductase (EC 1.17.1.8, 1.3.1.26), encoded by MGYG000316747_14_21981_22718.
- H+ + NADPH + (2S,4S)-4-Hydroxy-2,3,4,5-tetrahydrodipicolinate => H2O + NADP + tetrahydrodipicolinate in the cytosol. 2,3,4,5-Tetrahydrodipicolinate:NADP+ oxidoreductase (EC 1.17.1.8, 1.3.1.26), encoded by MGYG000316747_14_21981_22718.

Genes: MGYG000316747_6_7975_6677, MGYG000316747_5_79519_80826, MGYG000316747_14_19976_20986, MGYG000316747_14_21115_21978, MGYG000316747_14_21981_22718